Alanine and Aspartate Metabolism in an organism or community that the file does not name
Subsystem of SRR9205971.asm1 (Gibbons-Lab/2021_microbiome_course_data), a genome-scale metabolic model of an organism or community that the file does not name. It holds 9 reactions and 10 genes.
The model file names no subsystems; reactions are grouped by the subsystem or pathway that their identifiers have in BiGG, VMH, KEGG or MetaCyc, so a group may be only a fragment of its pathway.

- L-Alanine <=> D-Alanine in the cytosol. Alanine racemase (EC 5.1.1.1), encoded by k141_64_168 or k141_75_40.
- 2-Oxoglutarate + L-Alanine <=> L-Glutamate + Pyruvate in the cytosol. L-alanine transaminase (EC 2.6.1.2), encoded by k141_1_124.
- 2-Oxoglutarate + L-Aspartate <=> L-Glutamate + Oxaloacetate in the cytosol. Aspartate transaminase (EC 2.6.1.1), encoded by k141_1_124 or k141_69_12 or k141_69_28.
- L-Asparagine + H2O => L-Aspartate + Ammonium in the periplasm. L-asparaginase (EC 3.5.1.1, 3.5.1.38, 3.5.5.4), encoded by k141_40_75.
- L-Asparagine + H2O => L-Aspartate + Ammonium in the cytosol. L-asparaginase (EC 3.5.1.1, 3.5.1.38, 3.5.5.4), encoded by k141_35_8 or k141_40_75.
- L-Aspartate + ATP + L-Glutamine + H2O => AMP + L-Asparagine + L-Glutamate + H+ + Diphosphate in the cytosol. Asparagine synthase (glutamine-hydrolysing) (EC 6.3.5.4), encoded by k141_27_35 or k141_35_8.
- L-Aspartate + ATP + Ammonium => AMP + L-Asparagine + H+ + Diphosphate in the cytosol. Asparagine synthetase (EC 6.3.1.1, 6.3.5.4), encoded by k141_27_35.
- L-Aspartate + H2O + O2 => Hydrogen peroxide + Ammonium + Oxaloacetate in the cytosol. L-aspartate oxidase (EC 1.4.3.16, 1.4.3.2), encoded by k141_29_33.
- L-Aspartate => Fumarate + Ammonium in the cytosol. L-aspartase (EC 4.3.1.1), encoded by k141_64_176.

Genes: k141_64_168, k141_75_40, k141_1_124, k141_35_8, k141_40_75, k141_27_35, k141_29_33, k141_64_176, k141_69_12, k141_69_28